A KEGG organism pathway
Organism: Sphingobium wenxiniae (Prokaryotes > Bacteria > Alphaproteobacteria > Sphingobium) (part 4 of 8)
Genes are placed on KEGG's reference pathway by orthology. The organism may not use every step.

[Reaction sequence 54 (genes listed for only part of it)]
Step 1: Uroporphyrinogen III <=> Precorrin 2. Reaction R03194 (ATN00_08030, ATN00_05590, ATN00_12695), as in step 1 of reaction sequence 6.
Step 2: Precorrin 2 <=> Sirohydrochlorin. Precorrin 2 + NAD+ <=> Sirohydrochlorin + NADH + H+ (R03947, EC 1.3.1.76). Catalysed by uroporphyrin-III C-methyltransferase / precorrin-2 dehydrogenase / sirohydrochlorin ferrochelatase: ATN00_08030.
Step 3: Sirohydrochlorin <=> Cobalt-sirohydrochlorin. Reaction R05807. No gene is listed for this step.
Step 4: Cobalt-sirohydrochlorin <=> Cobalt-factor III. Cobalt-sirohydrochlorin + S-Adenosyl-L-methionine <=> Cobalt-factor III + S-Adenosyl-L-homocysteine (R05808, EC 2.1.1.151). Catalysed by precorrin-2/cobalt-factor-2 C20-methyltransferase: ATN00_04680.
Step 5: Cobalt-factor III <=> Cobalt-precorrin 4. S-Adenosyl-L-methionine + Cobalt-factor III + Reduced acceptor <=> S-Adenosyl-L-homocysteine + Cobalt-precorrin 4 + Acceptor (R11580, EC 2.1.1.272). Catalysed by precorrin-3B C17-methyltransferase / cobalt-factor III methyltransferase: ATN00_04685.
Step 6: Cobalt-precorrin 4 <=> Cobalt-precorrin 5A. Cobalt-precorrin 4 + S-Adenosyl-L-methionine <=> Cobalt-precorrin 5A + S-Adenosyl-L-homocysteine (R05810, EC 2.1.1.271). Catalysed by precorrin-4/cobalt-precorrin-4 C11-methyltransferase: ATN00_04705.
Step 7: Cobalt-precorrin 5A <=> Cobalt-precorrin 5B. Cobalt-precorrin 5A + H2O <=> Cobalt-precorrin 5B + Acetaldehyde (R07772, EC 3.7.1.12). Catalysed by cobalt-precorrin 5A hydrolase: ATN00_04700.
Step 8: Cobalt-precorrin 5B <=> Cobalt-precorrin 6. Reaction R07773. No gene is listed for this step.
Step 9: Cobalt-precorrin 6 <=> Cobalt-dihydro-precorrin 6. Cobalt-precorrin 6 + NADH + H+ <=> Cobalt-dihydro-precorrin 6 + NAD+ (R05812, EC 1.3.1.106). Catalysed by precorrin-6A/cobalt-precorrin-6A reductase: ATN00_04690.
Step 10: Cobalt-dihydro-precorrin 6 <=> Cobalt-precorrin 7. Cobalt-dihydro-precorrin 6 + S-Adenosyl-L-methionine <=> Cobalt-precorrin 7 + S-Adenosyl-L-homocysteine + CO2 (R07774, EC 2.1.1.196). Catalysed by precorrin-6B C5,15-methyltransferase / cobalt-precorrin-6B C5,C15-methyltransferase: ATN00_04695.
Step 11: Cobalt-precorrin 7 <=> Cobalt-precorrin 8. Cobalt-precorrin 7 + S-Adenosyl-L-methionine <=> Cobalt-precorrin 8 + S-Adenosyl-L-homocysteine (R07775, EC 2.1.1.289). Catalysed by precorrin-6B C5,15-methyltransferase / cobalt-precorrin-6B C5,C15-methyltransferase: ATN00_04695.
Step 12: Cobalt-precorrin 8 <=> Cobyrinate (R05814, EC 5.4.99.60). Catalysed by precorrin-8X/cobalt-precorrin-8 methylmutase: cobH.
Step 13: Cobyrinate <=> Cob(II)yrinate a,c diamide. Cobyrinate + 2 L-Glutamine + 2 ATP + 2 H2O <=> Cob(II)yrinate a,c diamide + 2 L-Glutamate + 2 ADP + 2 Orthophosphate (R05815, EC 6.3.5.11). Catalysed by cobyrinic acid a,c-diamide synthase: ATN00_04710.

[Reaction sequence 55 (genes listed for only part of it)]
Step 1: beta-D-Glucose 6-phosphate <=> D-Glucono-1,5-lactone 6-phosphate. Reaction R02736 (ATN00_11665), as in step 1 of reaction sequence 31. Alternatively: beta-D-Glucose 6-phosphate + NAD+ <=> D-Glucono-1,5-lactone 6-phosphate + NADH + H+ (R10907, EC 1.1.1.363). Catalysed by glucose-6-phosphate 1-dehydrogenase: ATN00_11665.
Step 2: D-Glucono-1,5-lactone 6-phosphate <=> 6-Phospho-D-gluconate. Reaction R02035 (ATN00_11690), as in step 2 of reaction sequence 31.
Step 3: 6-Phospho-D-gluconate <=> D-Ribulose 5-phosphate. Reaction R01528 or R10221. No gene is listed for this step.
Step 4: D-Ribulose 5-phosphate <=> D-Xylulose 5-phosphate. Reaction R01529 (ATN00_02740), as in step 4 of reaction sequence 26.
Step 5: From the product of step 3: D-Ribulose 5-phosphate <=> D-Ribose 5-phosphate. Reaction R01056 (ATN00_13315), as in step 5 of reaction sequence 26.
Step 6: D-Ribose 5-phosphate + D-Xylulose 5-phosphate <=> Sedoheptulose 7-phosphate + D-Glyceraldehyde 3-phosphate. Reaction R01641 (ATN00_16855), as in step 3 of reaction sequence 26.
Step 7: Sedoheptulose 7-phosphate + D-Glyceraldehyde 3-phosphate <=> D-Erythrose 4-phosphate + D-Fructose 6-phosphate. Reaction R08575 (ATN00_08290), as in step 2 of reaction sequence 26.
Step 8: D-Erythrose 4-phosphate + D-Xylulose 5-phosphate <=> D-Fructose 6-phosphate + D-Glyceraldehyde 3-phosphate. Reaction R01067 (ATN00_16855), as in step 1 of reaction sequence 26.
Step 9: D-Fructose 6-phosphate <=> alpha-D-Glucose 6-phosphate. Reaction R13199 (ATN00_13130), as in step 2 of reaction sequence 8.
Step 10: alpha-D-Glucose 6-phosphate <=> beta-D-Glucose 6-phosphate (R02739, EC 5.3.1.9). Catalysed by glucose-6-phosphate isomerase: ATN00_13130.

[Reaction sequence 56 (genes listed for only part of it)]
Step 1: Acetyl-CoA <=> Pyruvate. Reaction R01196 or R10866. No gene is listed for this step.
Step 2: Pyruvate <=> Phosphoenolpyruvate. ATP + Pyruvate + H2O <=> AMP + Phosphoenolpyruvate + Orthophosphate (R00199, EC 2.7.9.2). Catalysed by pyruvate, water dikinase: ATN00_15195. Alternatively: Reaction R00206 (ATN00_13610), as in step 2 of reaction sequence 48.
Step 3: Phosphoenolpyruvate <=> Oxaloacetate. Orthophosphate + Oxaloacetate <=> H2O + Phosphoenolpyruvate + CO2 (R00345, EC 4.1.1.31). Catalysed by phosphoenolpyruvate carboxylase: ATN00_05675.
Step 4: Oxaloacetate <=> (S)-Malate. Reaction R00342 (ATN00_19025), as in step 10 of reaction sequence 3.
Step 5: (S)-Malate <=> Fumarate. Reaction R01082 (ATN00_06375, ATN00_16400), as in step 9 of reaction sequence 3.
Step 6: Fumarate <=> Succinate. Reaction R02164 (ATN00_18220, ATN00_19040, ATN00_18230, ATN00_18225), as in step 8 of reaction sequence 3.
Step 7: Succinate <=> Succinyl-CoA. Reaction R00405 (ATN00_19020, sucC), as in step 7 of reaction sequence 3.
Step 8: Succinyl-CoA <=> 2-Oxoglutarate. Reaction R01197. No gene is listed for this step.
Step 9: 2-Oxoglutarate <=> Isocitrate. Reaction R00267 (ATN00_08535), as in step 3 of reaction sequence 3.
Step 10: Isocitrate <=> cis-Aconitate. Reaction R01900 (ATN00_10810), as in step 2 of reaction sequence 3.
Step 11: cis-Aconitate <=> Citrate. Reaction R01325 (ATN00_10810), as in step 2 of reaction sequence 3.
Step 12: Citrate <=> (3S)-Citryl-CoA. Reaction R01322. No gene is listed for this step.
Step 13: (3S)-Citryl-CoA <=> Oxaloacetate + Acetyl-CoA. Reaction R00354. No gene is listed for this step.

[Reaction sequence 57 (genes listed for only part of it)]
Step 1: Malonyl-[acyl-carrier protein] <=> Malonyl-[acp] methyl ester. S-Adenosyl-L-methionine + Malonyl-[acyl-carrier protein] <=> S-Adenosyl-L-homocysteine + Malonyl-[acp] methyl ester (R09543, EC 2.1.1.197). Catalysed by malonyl-CoA O-methyltransferase: ATN00_08685.
Step 2: Malonyl-[acp] methyl ester <=> 3-Ketoglutaryl-[acp] methyl ester. Malonyl-[acp] methyl ester + Malonyl-[acyl-carrier protein] <=> 3-Ketoglutaryl-[acp] methyl ester + CO2 + Acyl-carrier protein (R10115, EC 2.3.1.179). Catalysed by 3-oxoacyl-[acyl-carrier-protein] synthase II: ATN00_11850.
Step 3: 3-Ketoglutaryl-[acp] methyl ester <=> 3-Hydroxyglutaryl-[acp] methyl ester. 3-Ketoglutaryl-[acp] methyl ester + NADPH + H+ <=> 3-Hydroxyglutaryl-[acp] methyl ester + NADP+ (R10116, EC 1.1.1.100). Catalysed by 3-oxoacyl-[acyl-carrier protein] reductase: ATN00_07615, ATN00_10025, ATN00_11835, ATN00_17525, ATN00_17685.
Step 4: 3-Hydroxyglutaryl-[acp] methyl ester <=> Enoylglutaryl-[acp] methyl ester. 3-Hydroxyglutaryl-[acp] methyl ester <=> Enoylglutaryl-[acp] methyl ester + H2O (R10117, EC 4.2.1.59). Catalysed by 3-hydroxyacyl-[acyl-carrier-protein] dehydratase: ATN00_08605.
Step 5: Enoylglutaryl-[acp] methyl ester <=> Glutaryl-[acp] methyl ester. Enoylglutaryl-[acp] methyl ester + NADPH + H+ <=> Glutaryl-[acp] methyl ester + NADP+ (R10118, EC 1.3.1.10). Catalysed by enoyl-[acyl-carrier protein] reductase I: ATN00_16320.
Step 6: Glutaryl-[acp] methyl ester <=> 3-Ketopimeloyl-[acp] methyl ester. Glutaryl-[acp] methyl ester + Malonyl-[acyl-carrier protein] <=> 3-Ketopimeloyl-[acp] methyl ester + CO2 + Acyl-carrier protein (R10119, EC 2.3.1.179). Catalysed by 3-oxoacyl-[acyl-carrier-protein] synthase II: ATN00_11850.
Step 7: 3-Ketopimeloyl-[acp] methyl ester <=> 3-Hydroxypimeloyl-[acp] methyl ester. 3-Ketopimeloyl-[acp] methyl ester + NADPH + H+ <=> 3-Hydroxypimeloyl-[acp] methyl ester + NADP+ (R10120, EC 1.1.1.100). Catalysed by 3-oxoacyl-[acyl-carrier protein] reductase: ATN00_07615, ATN00_10025, ATN00_11835, ATN00_17525, ATN00_17685.
Step 8: 3-Hydroxypimeloyl-[acp] methyl ester <=> Enoylpimeloyl-[acp] methyl ester. 3-Hydroxypimeloyl-[acp] methyl ester <=> Enoylpimeloyl-[acp] methyl ester + H2O (R10121, EC 4.2.1.59). Catalysed by 3-hydroxyacyl-[acyl-carrier-protein] dehydratase: ATN00_08605.
Step 9: Enoylpimeloyl-[acp] methyl ester <=> Pimeloyl-[acyl-carrier protein] methyl ester. Enoylpimeloyl-[acp] methyl ester + NADPH + H+ <=> Pimeloyl-[acyl-carrier protein] methyl ester + NADP+ (R10122, EC 1.3.1.10). Catalysed by enoyl-[acyl-carrier protein] reductase I: ATN00_16320.
Step 10: Pimeloyl-[acyl-carrier protein] methyl ester <=> Pimeloyl-[acyl-carrier protein]. Reaction R09725. No gene is listed for this step.

[Reaction sequence 58 (genes listed for only part of it)]
Step 1: GTP <=> 2,5-Diamino-6-(5-phospho-D-ribosylamino)pyrimidin-4(3H)-one. GTP + 4 H2O <=> Formate + 2,5-Diamino-6-(5-phospho-D-ribosylamino)pyrimidin-4(3H)-one + 2 Orthophosphate (R00425, EC 3.5.4.25). Catalysed by GTP cyclohydrolase II: ATN00_03560; 3,4-dihydroxy 2-butanone 4-phosphate synthase / GTP cyclohydrolase II: ATN00_02675, ATN00_18840.
Step 2: 2,5-Diamino-6-(5-phospho-D-ribosylamino)pyrimidin-4(3H)-one <=> 5-Amino-6-(5'-phosphoribosylamino)uracil. 2,5-Diamino-6-(5-phospho-D-ribosylamino)pyrimidin-4(3H)-one + H2O <=> 5-Amino-6-(5'-phosphoribosylamino)uracil + Ammonia (R03459, EC 3.5.4.26). Catalysed by diaminohydroxyphosphoribosylaminopyrimidine deaminase / 5-amino-6-(5-phosphoribosylamino)uracil reductase: ATN00_02665.
Step 3: 5-Amino-6-(5'-phosphoribosylamino)uracil <=> 5-Amino-6-(5'-phospho-D-ribitylamino)uracil. 5-Amino-6-(5'-phospho-D-ribitylamino)uracil + NADP+ <=> 5-Amino-6-(5'-phosphoribosylamino)uracil + NADPH + H+ (R03458, EC 1.1.1.193). Catalysed by diaminohydroxyphosphoribosylaminopyrimidine deaminase / 5-amino-6-(5-phosphoribosylamino)uracil reductase: ATN00_02665.
Step 4: 5-Amino-6-(5'-phospho-D-ribitylamino)uracil <=> 5-Amino-6-(1-D-ribitylamino)uracil. Reaction R07280. No gene is listed for this step.
Step 5: New starting compound: D-Ribulose 5-phosphate <=> L-3,4-Dihydroxybutan-2-one 4-phosphate. D-Ribulose 5-phosphate <=> L-3,4-Dihydroxybutan-2-one 4-phosphate + Formate (R07281, EC 4.1.99.12). Catalysed by 3,4-dihydroxy 2-butanone 4-phosphate synthase / GTP cyclohydrolase II: ATN00_02675, ATN00_18840.
Step 6: 5-Amino-6-(1-D-ribitylamino)uracil + L-3,4-Dihydroxybutan-2-one 4-phosphate <=> 6,7-Dimethyl-8-(D-ribityl)lumazine. 5-Amino-6-(1-D-ribitylamino)uracil + L-3,4-Dihydroxybutan-2-one 4-phosphate <=> 6,7-Dimethyl-8-(D-ribityl)lumazine + 2 H2O + Orthophosphate (R04457, EC 2.5.1.78). Catalysed by 6,7-dimethyl-8-ribityllumazine synthase: ATN00_02680.
Step 7: 6,7-Dimethyl-8-(D-ribityl)lumazine <=> Riboflavin. 2 6,7-Dimethyl-8-(D-ribityl)lumazine <=> Riboflavin + 5-Amino-6-(1-D-ribitylamino)uracil (R00066, EC 2.5.1.9). Catalysed by riboflavin synthase: ATN00_02670.
Step 8: Riboflavin <=> FMN. ATP + Riboflavin <=> ADP + FMN (R00549, EC 2.7.1.26). Catalysed by riboflavin kinase / FMN adenylyltransferase: ATN00_10900.
Step 9: FMN <=> FAD. ATP + FMN <=> Diphosphate + FAD (R00161, EC 2.7.7.2). Catalysed by riboflavin kinase / FMN adenylyltransferase: ATN00_10900.

[Reaction sequence 59 (genes listed for only part of it)]
Step 1: L-Aspartate <=> 4-Phospho-L-aspartate. Reaction R00480 (ATN00_05840, ATN00_18610), as in step 1 of reaction sequence 9.
Step 2: 4-Phospho-L-aspartate <=> L-Aspartate 4-semialdehyde. Reaction R02291 (ATN00_13745), as in step 2 of reaction sequence 9.
Step 3: L-Aspartate 4-semialdehyde <=> L-Homoserine. Reaction R01773 (ATN00_00640), as in step 3 of reaction sequence 17. Alternatively: Reaction R01775 (ATN00_00640), as in step 3 of reaction sequence 17.
Step 4: L-Homoserine <=> O-Succinyl-L-homoserine. Succinyl-CoA + L-Homoserine <=> CoA + O-Succinyl-L-homoserine (R01777, EC 2.3.1.46). Catalysed by homoserine O-acetyltransferase/O-succinyltransferase: metX (ATN00_02910).
Step 5: O-Succinyl-L-homoserine <=> L-Cystathionine. Reaction R03260. No gene is listed for this step.
Step 6: From the product of step 3: L-Homoserine <=> O-Phospho-L-homoserine. Reaction R01771 (ATN00_09325), as in step 4 of reaction sequence 17.
Step 7: O-Phospho-L-homoserine <=> L-Cystathionine. Reaction R13363. No gene is listed for this step.
Step 8: L-Cystathionine <=> L-Homocysteine. L-Cystathionine + H2O <=> L-Homocysteine + Ammonia + Pyruvate (R01286, EC 4.4.1.13). Catalysed by cysteine-S-conjugate beta-lyase: ATN00_16355.
Step 9: L-Homocysteine <=> L-Methionine. 5-Methyltetrahydrofolate + L-Homocysteine <=> Tetrahydrofolate + L-Methionine (R00946, EC 2.1.1.13). Catalysed by 5-methyltetrahydrofolate--homocysteine methyltransferase: ATN00_18410, ATN00_18415.

[Reaction sequence 60 (genes listed for only part of it)]
Step 1: L-Glutamate <=> L-Glutamyl-tRNA(Glu). tRNA(Glu) + L-Glutamate + ATP <=> L-Glutamyl-tRNA(Glu) + Diphosphate + AMP (R05578, EC 6.1.1.17). Catalysed by glutamyl-tRNA synthetase: ATN00_02830, ATN00_16685.
Step 2: L-Glutamyl-tRNA(Glu) <=> (S)-4-Amino-5-oxopentanoate. Reaction R04109. No gene is listed for this step.
Step 3: (S)-4-Amino-5-oxopentanoate <=> 5-Aminolevulinate. Reaction R02272. No gene is listed for this step.
Step 4: 5-Aminolevulinate <=> Porphobilinogen. 2 5-Aminolevulinate <=> Porphobilinogen + 2 H2O (R00036, EC 4.2.1.24). Catalysed by porphobilinogen synthase: ATN00_11280.
Step 5: Porphobilinogen <=> Hydroxymethylbilane. 4 Porphobilinogen + H2O <=> Hydroxymethylbilane + 4 Ammonia (R00084, EC 2.5.1.61). Catalysed by hydroxymethylbilane synthase: ATN00_02810.
Step 6: Hydroxymethylbilane <=> Uroporphyrinogen III. Hydroxymethylbilane <=> Uroporphyrinogen III + H2O (R03165, EC 4.2.1.75). Catalysed by uroporphyrinogen-III synthase: ATN00_02815.
Step 7: Uroporphyrinogen III <=> Coproporphyrinogen III. Uroporphyrinogen III <=> Coproporphyrinogen III + 4 CO2 (R03197, EC 4.1.1.37). Catalysed by uroporphyrinogen decarboxylase: ATN00_03625.
Step 8: Coproporphyrinogen III <=> Protoporphyrinogen IX. Coproporphyrinogen III + Oxygen <=> Protoporphyrinogen IX + 2 CO2 + 2 H2O (R03220, EC 1.3.3.3). Catalysed by coproporphyrinogen III oxidase: ATN00_06805.
Step 9: Protoporphyrinogen IX <=> Protoporphyrin. Protoporphyrinogen IX + 3 Acceptor <=> Protoporphyrin + 3 Reduced acceptor (R12605, EC 1.3.99.-). Catalysed by protoporphyrinogen IX oxidase: ATN00_03620.
Step 10: Protoporphyrin <=> Heme. Protoporphyrin + Fe2+ <=> Heme + 2 H+ (R00310, EC 4.98.1.1). Catalysed by protoporphyrin/coproporphyrin ferrochelatase: hemH (ATN00_18085).

[Reaction sequence 61 (genes listed for only part of it)]
Step 1: D-Glyceraldehyde 3-phosphate + Pyruvate <=> 1-Deoxy-D-xylulose 5-phosphate. Pyruvate + D-Glyceraldehyde 3-phosphate <=> 1-Deoxy-D-xylulose 5-phosphate + CO2 (R05636, EC 2.2.1.7). Catalysed by 1-deoxy-D-xylulose-5-phosphate synthase: ATN00_10935.
Step 2: 1-Deoxy-D-xylulose 5-phosphate <=> 2-C-Methyl-D-erythritol 4-phosphate. 2-C-Methyl-D-erythritol 4-phosphate + NADP+ <=> 1-Deoxy-D-xylulose 5-phosphate + NADPH + H+ (R05688, EC 1.1.1.267). Catalysed by 1-deoxy-D-xylulose-5-phosphate reductoisomerase: ATN00_08585.
Step 3: 2-C-Methyl-D-erythritol 4-phosphate <=> 4-(Cytidine 5'-diphospho)-2-C-methyl-D-erythritol. 2-C-Methyl-D-erythritol 4-phosphate + CTP <=> 4-(Cytidine 5'-diphospho)-2-C-methyl-D-erythritol + Diphosphate (R05633, EC 2.7.7.60). Catalysed by 2-C-methyl-D-erythritol 4-phosphate cytidylyltransferase / 2-C-methyl-D-erythritol 2,4-cyclodiphosphate synthase: ispDF (ATN00_13970).
Step 4: 4-(Cytidine 5'-diphospho)-2-C-methyl-D-erythritol <=> 2-Phospho-4-(cytidine 5'-diphospho)-2-C-methyl-D-erythritol. 4-(Cytidine 5'-diphospho)-2-C-methyl-D-erythritol + ATP <=> 2-Phospho-4-(cytidine 5'-diphospho)-2-C-methyl-D-erythritol + ADP (R05634, EC 2.7.1.148). Catalysed by 4-diphosphocytidyl-2-C-methyl-D-erythritol kinase: ATN00_13020.
Step 5: 2-Phospho-4-(cytidine 5'-diphospho)-2-C-methyl-D-erythritol <=> 2-C-Methyl-D-erythritol 2,4-cyclodiphosphate. 2-Phospho-4-(cytidine 5'-diphospho)-2-C-methyl-D-erythritol <=> 2-C-Methyl-D-erythritol 2,4-cyclodiphosphate + CMP (R05637, EC 4.6.1.12). Catalysed by 2-C-methyl-D-erythritol 4-phosphate cytidylyltransferase / 2-C-methyl-D-erythritol 2,4-cyclodiphosphate synthase: ispDF.
Step 6: 2-C-Methyl-D-erythritol 2,4-cyclodiphosphate <=> 1-Hydroxy-2-methyl-2-butenyl 4-diphosphate. 2-C-Methyl-D-erythritol 2,4-cyclodiphosphate + 2 Reduced ferredoxin <=> 1-Hydroxy-2-methyl-2-butenyl 4-diphosphate + H2O + 2 Oxidized ferredoxin (R08689, EC 1.17.7.1). Catalysed by (E)-4-hydroxy-3-methylbut-2-enyl-diphosphate synthase: ATN00_03590. Alternatively: 1-Hydroxy-2-methyl-2-butenyl 4-diphosphate + H2O + Oxidized flavodoxin <=> 2-C-Methyl-D-erythritol 2,4-cyclodiphosphate + Reduced flavodoxin (R10859, EC 1.17.7.3). Catalysed by (E)-4-hydroxy-3-methylbut-2-enyl-diphosphate synthase: ATN00_03590.
Step 7: 1-Hydroxy-2-methyl-2-butenyl 4-diphosphate <=> Isopentenyl diphosphate. 1-Hydroxy-2-methyl-2-butenyl 4-diphosphate + 2 Reduced ferredoxin + 2 H+ <=> Isopentenyl diphosphate + 2 Oxidized ferredoxin + H2O (R05884, EC 1.17.7.4). Catalysed by 4-hydroxy-3-methylbut-2-en-1-yl diphosphate reductase: ispH (ATN00_09330).
Step 8: Isopentenyl diphosphate <=> Dimethylallyl diphosphate. Reaction R01123. No gene is listed for this step.

[Reaction sequence 62 (genes listed for only part of it)]
Step 1: L-Leucine <=> 4-Methyl-2-oxopentanoate. L-Leucine + 2-Oxoglutarate <=> 4-Methyl-2-oxopentanoate + L-Glutamate (R01090, EC 2.6.1.42). Catalysed by branched-chain amino acid aminotransferase: ATN00_04150.
Step 2: 4-Methyl-2-oxopentanoate + Enzyme N6-(lipoyl)lysine => [Dihydrolipoyllysine-residue (2-methylpropanoyl)transferase] S-(3-methylbutanoyl)dihydrolipoyllysine. 4-Methyl-2-oxopentanoate + Thiamin diphosphate <=> 3-Methyl-1-hydroxybutyl-ThPP + CO2 (R07601, EC 1.2.4.4). Catalysed by 2-oxoisovalerate dehydrogenase E1 component subunit alpha: ATN00_16910; 2-oxoisovalerate dehydrogenase E1 component subunit beta: ATN00_16905. Then: 3-Methyl-1-hydroxybutyl-ThPP + Enzyme N6-(lipoyl)lysine <=> [Dihydrolipoyllysine-residue (2-methylpropanoyl)transferase] S-(3-methylbutanoyl)dihydrolipoyllysine + Thiamin diphosphate (R07602, EC 1.2.4.4). Catalysed by 2-oxoisovalerate dehydrogenase E1 component subunit alpha: ATN00_16910; 2-oxoisovalerate dehydrogenase E1 component subunit beta: ATN00_16905.
Step 3: [Dihydrolipoyllysine-residue (2-methylpropanoyl)transferase] S-(3-methylbutanoyl)dihydrolipoyllysine <=> 3-Methylbutanoyl-CoA + Enzyme N6-(dihydrolipoyl)lysine. 3-Methylbutanoyl-CoA + Enzyme N6-(dihydrolipoyl)lysine <=> CoA + [Dihydrolipoyllysine-residue (2-methylpropanoyl)transferase] S-(3-methylbutanoyl)dihydrolipoyllysine (R04097, EC 2.3.1.168). Catalysed by 2-oxoisovalerate dehydrogenase E2 component (dihydrolipoyl transacylase): ATN00_16900.
Step 4: Enzyme N6-(dihydrolipoyl)lysine <=> Enzyme N6-(lipoyl)lysine. Reaction R07618 (ATN00_14280, ATN00_19005), as in step 6 of reaction sequence 3.
Step 5: From the product of step 3: 3-Methylbutanoyl-CoA <=> 3-Methylcrotonyl-CoA. 3-Methylbutanoyl-CoA + FAD <=> 3-Methylcrotonyl-CoA + FADH2 (R04095, EC 1.3.8.4, 1.3.8.7). Catalysed by acyl-CoA dehydrogenase: ATN00_00930, ATN00_17585; isovaleryl-CoA dehydrogenase: ATN00_15515, ATN00_15670.
Step 6: 3-Methylcrotonyl-CoA <=> 3-Methylglutaconyl-CoA. ATP + 3-Methylcrotonyl-CoA + HCO3- <=> ADP + Orthophosphate + 3-Methylglutaconyl-CoA (R04138, EC 6.4.1.4). Catalysed by 3-methylcrotonyl-CoA carboxylase alpha subunit: ATN00_15660; 3-methylcrotonyl-CoA carboxylase beta subunit: ATN00_15570, ATN00_15665.
Step 7: 3-Methylglutaconyl-CoA <=> (S)-3-Hydroxy-3-methylglutaryl-CoA. Reaction R02085. No gene is listed for this step.
Step 8: (S)-3-Hydroxy-3-methylglutaryl-CoA <=> Acetoacetate. Reaction R01360. No gene is listed for this step.

[Reaction sequence 63 (genes listed for only part of it)]
Step 1: Acetyl-CoA <=> Acetoacetyl-CoA. Reaction R00238 (ATN00_03190, ATN00_09130, ATN00_11710, ATN00_13155, ATN00_13195, ATN00_13435, ATN00_15030, ATN00_17545, ATN00_20990, ATN00_15545), as in step 28 of reaction sequence 2.
Step 2: Acetoacetyl-CoA <=> (R)-3-Hydroxybutanoyl-CoA. (R)-3-Hydroxybutanoyl-CoA + NADP+ <=> Acetoacetyl-CoA + NADPH + H+ (R01977, EC 1.1.1.36). Catalysed by acetoacetyl-CoA reductase: ATN00_18080, ATN00_20995, ATN00_21035.
Step 3: (R)-3-Hydroxybutanoyl-CoA <=> Crotonoyl-CoA. Reaction R03027. No gene is listed for this step.
Step 4: Crotonoyl-CoA <=> (2S)-Ethylmalonyl-CoA. Reaction R09291. No gene is listed for this step.
Step 5: (2S)-Ethylmalonyl-CoA <=> (2R)-Ethylmalonyl-CoA (R09979, EC 5.1.99.1). Catalysed by methylmalonyl-CoA/ethylmalonyl-CoA epimerase: ATN00_13160.
Step 6: (2R)-Ethylmalonyl-CoA <=> (2S)-Methylsuccinyl-CoA. Reaction R09292. No gene is listed for this step.
Step 7: (2S)-Methylsuccinyl-CoA <=> 2-Methylfumaryl-CoA. Reaction R09293. No gene is listed for this step.
Step 8: 2-Methylfumaryl-CoA <=> L-erythro-3-Methylmalyl-CoA. Reaction R05076. No gene is listed for this step.
Step 9: L-erythro-3-Methylmalyl-CoA <=> Propanoyl-CoA + Glyoxylate. Reaction R00934. No gene is listed for this step.
Step 10: Glyoxylate <=> L-Malyl-CoA. Reaction R00473. No gene is listed for this step.
Step 11: L-Malyl-CoA <=> (S)-Malate. Reaction R10612 (ATN00_05850), as in step 5 of reaction sequence 14.
Step 12: From the product of step 9: Propanoyl-CoA <=> (S)-Methylmalonyl-CoA. Reaction R01859 (ATN00_13175, ATN00_13150, ATN00_15560), as in step 1 of reaction sequence 38.
Step 13: (S)-Methylmalonyl-CoA <=> (R)-Methylmalonyl-CoA. Reaction R02765 (ATN00_13160), as in step 2 of reaction sequence 38.
Step 14: (R)-Methylmalonyl-CoA <=> Succinyl-CoA. Reaction R00833 (ATN00_13165), as in step 3 of reaction sequence 38.

[Reaction sequence 64 (genes listed for only part of it)]
Step 1: GTP <=> Formamidopyrimidine nucleoside triphosphate. Reaction R00428 (ATN00_11725), as in step 1 of reaction sequence 53.
Step 2: Formamidopyrimidine nucleoside triphosphate <=> 2,5-Diaminopyrimidine nucleoside triphosphate. Reaction R05046 (ATN00_11725), as in step 2 of reaction sequence 53.
Step 3: 2,5-Diaminopyrimidine nucleoside triphosphate <=> 2,5-Diamino-6-(5'-triphosphoryl-3',4'-trihydroxy-2'-oxopentyl)-amino-4-oxopyrimidine. Reaction R05048 (ATN00_11725), as in step 3 of reaction sequence 53.
Step 4: 2,5-Diamino-6-(5'-triphosphoryl-3',4'-trihydroxy-2'-oxopentyl)-amino-4-oxopyrimidine <=> 7,8-Dihydroneopterin 3'-triphosphate. Reaction R04639 (ATN00_11725), as in step 4 of reaction sequence 53.
Step 5: 7,8-Dihydroneopterin 3'-triphosphate <=> 6-Carboxy-5,6,7,8-tetrahydropterin. Reaction R09959. No gene is listed for this step.
Step 6: 6-Carboxy-5,6,7,8-tetrahydropterin <=> 7-Carboxy-7-carbaguanine. 6-Carboxy-5,6,7,8-tetrahydropterin <=> 7-Carboxy-7-carbaguanine + Ammonia (R10002, EC 4.3.99.3). Catalysed by 7-carboxy-7-deazaguanine synthase: ATN00_06775.
Step 7: 7-Carboxy-7-carbaguanine <=> 7-Cyano-7-carbaguanine. 2 ATP + Ammonia + 7-Carboxy-7-carbaguanine <=> 2 AMP + 2 Diphosphate + 7-Cyano-7-carbaguanine (R09978, EC 6.3.4.20). Catalysed by 7-cyano-7-deazaguanine synthase: ATN00_06770.
Step 8: 7-Cyano-7-carbaguanine <=> 7-Aminomethyl-7-carbaguanine. 7-Aminomethyl-7-carbaguanine + 2 NADP+ <=> 7-Cyano-7-carbaguanine + 2 NADPH + 2 H+ (R07605, EC 1.7.1.13). Catalysed by 7-cyano-7-deazaguanine reductase: ATN00_16340.

[Reaction sequence 65]
Step 1: L-Glutamine <=> Carbamoyl phosphate. 2 ATP + L-Glutamine + HCO3- + H2O <=> 2 ADP + Orthophosphate + L-Glutamate + Carbamoyl phosphate (R00575, EC 6.3.5.5). Catalysed by carbamoyl-phosphate synthase large subunit: ATN00_16220; carbamoyl-phosphate synthase small subunit: ATN00_16230.
Step 2: Carbamoyl phosphate <=> N-Carbamoyl-L-aspartate. Carbamoyl phosphate + L-Aspartate <=> Orthophosphate + N-Carbamoyl-L-aspartate (R01397, EC 2.1.3.2). Catalysed by aspartate carbamoyltransferase catalytic subunit: pyrB (ATN00_09705).
Step 3: N-Carbamoyl-L-aspartate <=> (S)-Dihydroorotate. (S)-Dihydroorotate + H2O <=> N-Carbamoyl-L-aspartate (R01993, EC 3.5.2.3). Catalysed by dihydroorotase: ATN00_06005, ATN00_09700.
Step 4: (S)-Dihydroorotate <=> Orotate. (S)-Dihydroorotate + Quinone <=> Orotate + Hydroquinone (R01868, EC 1.3.5.2). Catalysed by dihydroorotate dehydrogenase: ATN00_04085.
Step 5: Orotate + 5-Phospho-alpha-D-ribose 1-diphosphate <=> Orotidine 5'-phosphate. Orotidine 5'-phosphate + Diphosphate <=> Orotate + 5-Phospho-alpha-D-ribose 1-diphosphate (R01870, EC 2.4.2.10). Catalysed by orotate phosphoribosyltransferase: ATN00_05940.
Step 6: Orotidine 5'-phosphate <=> UMP. Orotidine 5'-phosphate <=> UMP + CO2 (R00965, EC 4.1.1.23). Catalysed by orotidine-5'-phosphate decarboxylase: ATN00_16960.

[Reaction sequence 66 (genes listed for only part of it)]
Step 1: Chorismate <=> 4-Hydroxybenzoate. Reaction R01302. No gene is listed for this step.
Step 2: 4-Hydroxybenzoate + all-trans-Polyprenyl diphosphate <=> 4-Hydroxy-3-polyprenylbenzoate. all-trans-Polyprenyl diphosphate + 4-Hydroxybenzoate <=> 4-Hydroxy-3-polyprenylbenzoate + Diphosphate (R05000, EC 2.5.1.39). Catalysed by 4-hydroxybenzoate polyprenyltransferase: ATN00_03345.
Step 3: 4-Hydroxy-3-polyprenylbenzoate <=> 2-Polyprenylphenol. Reaction R04985. No gene is listed for this step.
Step 4: 2-Polyprenylphenol <=> 2-Polyprenyl-6-hydroxyphenol. Reaction R08768. No gene is listed for this step.
Step 5: 2-Polyprenyl-6-hydroxyphenol <=> 2-Polyprenyl-6-methoxyphenol. 2-Polyprenyl-6-hydroxyphenol + S-Adenosyl-L-methionine <=> 2-Polyprenyl-6-methoxyphenol + S-Adenosyl-L-homocysteine (R08769, EC 2.1.1.222). Catalysed by 2-polyprenyl-6-hydroxyphenyl methylase / 3-demethylubiquinone-9 3-methyltransferase: ATN00_05845.
Step 6: 2-Polyprenyl-6-methoxyphenol <=> 2-Methoxy-6-all-trans-polyprenyl-1,4-benzoquinol. 2-Polyprenyl-6-methoxyphenol + Oxygen <=> 2-Methoxy-6-all-trans-polyprenyl-1,4-benzoquinol + H2O (R12658, EC 1.14.13.-). Catalysed by 2-octaprenyl-6-methoxyphenol hydroxylase: ATN00_04155.
Step 7: 2-Methoxy-6-all-trans-polyprenyl-1,4-benzoquinol <=> 5-Methoxy-2-methyl-3-(all-trans-polyprenyl)benzene-1,4-diol. S-Adenosyl-L-methionine + 2-Methoxy-6-all-trans-polyprenyl-1,4-benzoquinol <=> S-Adenosyl-L-homocysteine + 5-Methoxy-2-methyl-3-(all-trans-polyprenyl)benzene-1,4-diol (R09737, EC 2.1.1.201). Catalysed by demethylmenaquinone methyltransferase / 2-methoxy-6-polyprenyl-1,4-benzoquinol methylase: ubiE (ATN00_00025).
Step 8: 5-Methoxy-2-methyl-3-(all-trans-polyprenyl)benzene-1,4-diol <=> 3-Demethylubiquinol. 5-Methoxy-2-methyl-3-(all-trans-polyprenyl)benzene-1,4-diol + Reduced acceptor + Oxygen <=> 3-Demethylubiquinol + Acceptor + H2O (R12067, EC 1.14.99.60). Catalysed by 3-demethoxyubiquinol 3-hydroxylase: ATN00_01635.
Step 9: 3-Demethylubiquinol <=> Ubiquinol. S-Adenosyl-L-methionine + 3-Demethylubiquinol <=> S-Adenosyl-L-homocysteine + Ubiquinol (R12657, EC 2.1.1.64). Catalysed by 2-polyprenyl-6-hydroxyphenyl methylase / 3-demethylubiquinone-9 3-methyltransferase: ATN00_05845.

[Reaction sequence 67]
Step 1: 5-Amino-6-(1-D-ribitylamino)uracil <=> 5-Amino-5-(4-hydroxybenzyl)-6-(D-ribitylimino)-5,6-dihydrouracil. 5-Amino-6-(1-D-ribitylamino)uracil + L-Tyrosine + S-Adenosyl-L-methionine <=> 5-Amino-5-(4-hydroxybenzyl)-6-(D-ribitylimino)-5,6-dihydrouracil + Iminoglycine + L-Methionine + 5'-Deoxyadenosine (R12161, EC 2.5.1.147). Catalysed by FO synthase: fbiC (ATN00_17480).

Name of this pathway: Metabolic pathways - Sphingobium wenxiniae
KEGG pathway sbd01100
